HOT1A3_DRAM_genome_annotated_EC_2023_05_03_10_00_30_nogap_model_SEED_model (wosnat/HOT1A3-model), a genome-scale metabolic model of an organism or community that the file does not name: subsystems with one or two reactions
The model file names no subsystems; reactions are grouped by the subsystem or pathway that their identifiers have in BiGG, VMH, KEGG or MetaCyc, so a group may be only a fragment of its pathway.

ATP biosynthesis
1. F1 ATPase (rxn08173_c0), EC 3.6.3.14, 7.1.2.2
   4 H+ [extracellular_0] + Phosphate [cytosol_0] + ADP [cytosol_0] → ATP [cytosol_0] + 3 H+ [cytosol_0] + H2O [cytosol_0]
   Genes: unknown gene

Purine metabolism
1. Adenosine 3',5'-phosphate 5'-nucleotidohydrolase (rxn00140_c0), EC 3.1.4.17, 3.1.4.53
   H2O + cAMP ⇌ AMP + H+  (cytosol_0)
   Genes: ACZ81_RS02950
2. rxn04457 (rxn04457_c0)
   5-Hydroxy-2-oxo-4-ureido-2,5-dihydro-1H-imidazole-5-carboxylate → CO2 + (R)-Allantoin  (cytosol_0)
   Genes: unknown gene

Nitrogen metabolism
1. carbamate hydro-lyase (rxn05064_c0), EC 3.5.1.110, 4.2.1.104
   2 H+ + Carbamate → CO2 + NH3  (cytosol_0)
   Genes: unknown gene

Arginine and proline metabolism
1. L-glutamate 5-semialdehyde dehydratase (spontaneous) (rxn02374_c0)
   L-Glutamate5-semialdehyde → H2O + H+ + 1-Pyrroline-5-carboxylate  (cytosol_0)
   Genes: unknown gene

Inositol phosphate metabolism
1. myo-Inositol-hexakisphosphate 3-phosphohydrolase (rxn02417_c0), EC 3.1.3.62, 3.1.3.8
   H2O + Phytate → Phosphate + H+ + Inositol 1,2,4,5,6-pentakisphosphate  (cytosol_0)
   Genes: ACZ81_RS05745

Lysine degradation
1. 6-Amino-2-oxohexanoate cyclation (rxn02916_c0)
   2-Oxo-6-aminocaproate → H2O + H+ + delta1-Piperideine-2-carboxylate  (cytosol_0)
   Genes: unknown gene

Lysine biosynthesis
1. rxn03012 (rxn03012_c0), EC 3.5.99.-
   L-2-Amino-6-oxopimelate → H2O + H+ + tetrahydrodipicolinate  (cytosol_0)
   Genes: unknown gene

Terpenoid backbone biosynthesis
1. ATP 4 Cytidine 5 diphospho 2 C methyl D erythritol 2 phosphotransferase (rxn03908_c0), EC 2.7.1.148
   ATP + 4--cytidine5-diphospho-2-C-methyl-D-erythritol → ADP + H+ + 2-phospho-4--cytidine5-diphospho-2-C-methyl-D-erythritol  (cytosol_0)
   Genes: ACZ81_RS07315

Cysteine and methionine metabolism
1. L-methionine:oxidized-thioredoxin S-oxidoreductase (rxn06077_c0), EC 1.8.4.13, 1.8.4.14
   H2O + L-Methionine + trdox ⇌ L-Methionine S-oxide + trdrd  (cytosol_0)
   Genes: ACZ81_RS10190

Valine, leucine and isoleucine biosynthesis
1. 2-Oxo-4-methyl-3-carboxypentanoate decarboxylation (rxn01208_c0)
   H+ + 2-isopropyl-3-oxosuccinate → CO2 + 4MOP  (cytosol_0)
   Genes: unknown gene

pyrroloquinoline quinone biosynthesis
1. 6 2 Amino 2 carboxyethyl 7 8 dioxo 7 8 dihydroquinoline 2 4 dicarboxylate oxygen oxidoreductase cyclizing (rxn11680_c0), EC 1.3.3.11
   3 O2 + 6-(2-Amino-2-carboxyethyl)-7,8-dioxo-1,2,3,4,7,8-hexahydroquinoline- 2,4-dicarboxylate → 2 H2O + 2 H2O2 + H+ + Pyrroloquinoline-quinone  (cytosol_0)
   Genes: ACZ81_RS15935

Tryptophan metabolism
1. rxn02989 (rxn02989_c0)
   2-Amino-3-carboxymuconate semialdehyde → H2O + Quinolinate  (cytosol_0)
   Genes: unknown gene

Lipoic acid metabolism
1. octanoyl-[acp]:protein N6-octanoyltransferase (rxn07580_c0), EC 2.3.1.181
   Octanoyl-ACP + Apoprotein → H+ + ACP + Protein N6-(octanoyl)lysine  (cytosol_0)
   Genes: ACZ81_RS09285

Lipopolysaccharide biosynthesis
1. UDP 2 3 bis3R 3 hydroxymyristoyl alpha D glucosamine 2 3 bis3R 3 hydroxymyristoyl beta D glucosaminyl 1 phosphate phosphohydrolase (rxn03130_c0), EC 3.6.1.54
   H2O + UDP-2,3-bis(3-hydroxytetradecanoyl)glucosamine → 2 H+ + UMP + Lipid X  (cytosol_0)
   Genes: ACZ81_RS12180

L-lysine degradation VII
1. RXN-8243 (rxn24718_c0)
   H2O2 + 2-Oxo-6-aminocaproate → H2O + CO2 + 5-Aminopentanoate  (cytosol_0)
   Genes: unknown gene

lipoate biosynthesis and incorporation III (Bacillus)
1. octanoyl:GcvH transferase (rxn23336_c0), EC 2.3.1.181
   Octanoyl-ACP + Gcv-H ⇌ H+ + ACP + N(6)-octanoyl-L-lysine residue  (cytosol_0)
   Genes: ACZ81_RS09285

iron reduction and absorption
1. Fe2 plus NAD plus oxidoreductase (rxn00068_c0), EC 1.16.1.7
   NAD + H+ + 2 Fe2+ ⇌ NADH + 2 fe3  (cytosol_0)
   Genes: unknown gene